One subsystem of AGORA2 Escherichia coli 5 2239, a genome-scale metabolic model of Escherichia coli 5 2239, version 2.01: 15 reactions and 21 genes.

reaction | equation | compartment | EC | gene rule | PMID
2-dehydro-3-deoxy-6-phosphogalactonate aldolase | 2-Dehydro-3-deoxy-D-galactonate 6-phosphate ⇌ Glyceraldehyde 3-phosphate + Pyruvate | cytosol | 4.1.2.21 | BD27_RS20975 | -
Tagatose-bisphosphate aldolase | D-Tagatose 1,6-biphosphate ⇌ Dihydroxyacetone phosphate + Glyceraldehyde 3-phosphate | cytosol | 4.1.2.40 | BD27_RS21365 | -
galactose-6-phosphate isomerase | 6-Phospho-D-galactose ⇌ D-Tagatose 6-phosphate | cytosol | 5.3.1.26 | BD27_RS01665 or WP_000151715.1 | -
Galactitol-1-phosphate dehydrogenase | Galactitol 1-phosphate + NAD+ ⇌ H+ + NADH + D-Tagatose 6-phosphate | cytosol | 1.1.1.251 | (BD27_RS15815 or WP_000844219.1) or (WP_000844219.1 or BD27_RS15815) | -
galactitol-1-phosphate:NAD+ oxidoreductase | Galactitol 1-phosphate + NAD+ ⇌ L-Tagatose 6-phosphate + NADH | cytosol | - | WP_000844219.1 or BD27_RS15815 | -
3-Ketolactose galactohydrolase | 3-Ketolactose + H2O ⇌ 3-Keto-beta-D-galactose + beta D-glucose | cytosol | - | WP_000177948.1 or BD27_RS03625 | -
b-galactosidase | H2O + Lactose → D-Galactose + D-glucose | cytosol | 3.2.1.23 | (BD27_RS03625 or WP_000177948.1) or (BD27_RS03625 or WP_000177948.1) | -
D-Galactose:NAD+ 1-oxidoreductase | D-Galactose + H+ + NADH ⇌ galactitol + NAD+ | cytosol | - | WP_001186359.1 | -
D-Galactose:NADP+ 1-Oxidoreductase | D-Galactose + H+ + NADPH ⇌ galactitol + NADP+ | cytosol | 1.1.1.21 | WP_001186359.1 | -
Galactokinase | ATP + D-Galactose → ADP + D-galactopyranose 1-phosphate + H+ | cytosol | 2.7.1.6 | BD27_RS05735 or WP_000053415.1 | -
Galactose-1-Phosphate Uridylyltransferase | D-galactopyranose 1-phosphate + H+ + UTP ⇌ Diphosphate + UDP-D-galactose(2-) | cytosol | 2.7.7.10, 2.7.7.64 | BD27_RS05740 or WP_000191541.1 | -
UDPglucose 4-Epimerase | UDPglucose ⇌ UDP-D-galactose(2-) | cytosol | 5.1.3.2 | BD27_RS05745 or WP_001265443.1 or BD27_RS15585 | -
UDPglucose-Hexose-1-Phosphate Uridylyltransferase | D-galactopyranose 1-phosphate + UDPglucose ⇌ D-Glucose 1-phosphate + UDP-D-galactose(2-) | cytosol | 2.7.7.12 | - | -
UTP-Glucose-1-Phosphate Uridylyltransferase | D-Glucose 1-phosphate + H+ + UTP ⇌ Diphosphate + UDPglucose | cytosol | 2.7.7.9 | BD27_RS10390 or WP_000183060.1 or BD27_RS15580 or WP_000718995.1 | -
1,4-Lactone hydroxyacylhydrolase | 1,4-Lactone + H2O ⇌ 4-Hydroxyacid + H+ | cytosol | - | WP_000635546.1 | -

Subsystem: Galactose metabolism